Phosphatidylcholine Biosynthesis PC(18:1(11Z)/20:5(5Z,8Z,11Z,14Z,17Z)) (SMP0014409, PW015280)

Organism: Homo sapiens
Category: Metabolite Pathway / Metabolic

Description:
Phosphatidylcholines (PC) are a class of phospholipids that incorporate a phosphocholine headgroup into a diacylglycerol backbone. They are the most abundant phospholipid in eukaryotic cell membranes and has both structural and signalling roles. In eukaryotes, there exist two phosphatidylcholine biosynthesis pathways: the Kennedy pathway and the methylation pathway. The Kennedy pathway begins with the direct phosphorylation of free choline into phosphocholine followed by conversion into CDP-choline and subsequently phosphatidylcholine. It is the major synthesis route in animals. The methylation pathway involves the 3 successive methylations of phosphatidylethanolamine to form phosphatidylcholine. The first reaction of the Kennedy pathway involves the cytosol-localized enzyme choline/ethanolamine kinase catalyzing the conversion of choline into phosphocholine. Second, choline-phosphate cytidylyltransferase, localized to the endoplasmic reticulum membrane, catalyzes the conversion of phosphocholine to CDP-choline. Last, choline/ethanolaminephosphotransferase catalyzes phosphatidylcholine biosynthesis from CDP-choline. It requires either magnesium or manganese ions as cofactors. A parallel Kennedy pathway forms phosphatidylethanolamine from ethanolamine - the only difference being a different enzyme, ethanolamine-phosphate cytidylyltransferase, catalyzing the second step. Phosphatidylethanolamine is also synthesized from phosphatidylserine in the mitochondrial membrane by phosphatidylserine decarboxylase. Phosphatidylethanolamine funnels into the methylation pathway in which phosphatidylethanolamine N-methyltransferase (PEMT) then catalyzes three sequential N-methylation steps to convert phosphatidylethanolamine to phosphatidylcholine. PEMT uses S-adenosyl-L-methionine as a methyl donor.

Proteins:
Phosphatidylethanolamine N-methyltransferase (PEMT, Q9UBM1); Phosphatidylserine decarboxylase proenzyme (PISD, Q9UG56); Ethanolamine-phosphate cytidylyltransferase (PCYT2, Q99447); Choline/ethanolaminephosphotransferase 1 (CEPT1, Q9Y6K0); Choline kinase alpha (CHKA, P35790); Choline-phosphate cytidylyltransferase A (PCYT1A, P49585)

Metabolites:
Adenosine diphosphate; Adenosine triphosphate; CDP-Choline; CDP-Ethanolamine; Carbon dioxide; Choline; Cytidine monophosphate; Cytidine triphosphate; DG(18:1(11Z)/20:5(5Z,8Z,11Z,14Z,17Z)/0:0); Ethanolamine; Hydrogen Ion; O-Phosphoethanolamine; PC(18:1(11Z)/20:5(5Z,8Z,11Z,14Z,17Z)); PE(18:1(11Z)/20:5(5Z,8Z,11Z,14Z,17Z)); PE-NMe(18:1(11Z)/20:5(5Z,8Z,11Z,14Z,17Z)); PE-NMe2(18:1(11Z)/20:5(5Z,8Z,11Z,14Z,17Z)); PS(18:1(11Z)/20:5(5Z,8Z,11Z,14Z,17Z)); Phosphorylcholine; Pyrophosphate; S-Adenosylhomocysteine; S-Adenosylmethionine

Reactions:
1. PS(18:1(11Z)/20:5(5Z,8Z,11Z,14Z,17Z)) => Carbon dioxide + PE(18:1(11Z)/20:5(5Z,8Z,11Z,14Z,17Z)); catalyst: Phosphatidylserine decarboxylase proenzyme (PISD)
2. PE(18:1(11Z)/20:5(5Z,8Z,11Z,14Z,17Z)) + S-Adenosylmethionine => PE-NMe(18:1(11Z)/20:5(5Z,8Z,11Z,14Z,17Z)) + S-Adenosylhomocysteine; catalyst: Phosphatidylethanolamine N-methyltransferase (PEMT)
3. PE-NMe(18:1(11Z)/20:5(5Z,8Z,11Z,14Z,17Z)) + S-Adenosylmethionine => S-Adenosylhomocysteine + PE-NMe2(18:1(11Z)/20:5(5Z,8Z,11Z,14Z,17Z)); catalyst: Phosphatidylethanolamine N-methyltransferase (PEMT); EC 2.1.1.71
4. PE-NMe2(18:1(11Z)/20:5(5Z,8Z,11Z,14Z,17Z)) + S-Adenosylmethionine => S-Adenosylhomocysteine + PC(18:1(11Z)/20:5(5Z,8Z,11Z,14Z,17Z)); catalyst: Phosphatidylethanolamine N-methyltransferase (PEMT); EC 2.1.1.71
5. Ethanolamine + Adenosine triphosphate => Adenosine diphosphate + Hydrogen Ion + O-Phosphoethanolamine; catalyst: Choline kinase alpha (CHKA); EC 2.7.1.82
6. Cytidine triphosphate + O-Phosphoethanolamine => CDP-Ethanolamine + Pyrophosphate; catalyst: Ethanolamine-phosphate cytidylyltransferase (PCYT2); EC 2.7.7.14
7. CDP-Ethanolamine + DG(18:1(11Z)/20:5(5Z,8Z,11Z,14Z,17Z)/0:0) => Cytidine monophosphate + PE(18:1(11Z)/20:5(5Z,8Z,11Z,14Z,17Z)); catalyst: Choline/ethanolaminephosphotransferase 1 (CEPT1)
8. Choline + Adenosine triphosphate => Adenosine diphosphate + Phosphorylcholine; catalyst: Choline kinase alpha (CHKA)
9. Cytidine triphosphate + Phosphorylcholine => CDP-Choline + Pyrophosphate; catalyst: Choline-phosphate cytidylyltransferase A (PCYT1A); EC 2.7.7.15
10. DG(18:1(11Z)/20:5(5Z,8Z,11Z,14Z,17Z)/0:0) + CDP-Choline => Cytidine monophosphate + PC(18:1(11Z)/20:5(5Z,8Z,11Z,14Z,17Z)) + Hydrogen Ion; catalyst: Choline/ethanolaminephosphotransferase 1 (CEPT1)

References:
PMID 19915674, PMID 22791820, PMID 10893425, PMID 24387990, PMID 24387991, PMID 7918629, PMID 9083101, PMID 14702039